One subsystem of KBase model GCF_000146505.1, a genome-scale metabolic model of Fibrobacter succinogenes subsp. succinogenes S85: 4 reactions and 3 genes.
The model file names no subsystems; reactions are grouped by the subsystem or pathway that their identifiers have in BiGG, VMH, KEGG or MetaCyc, so a group may be only a fragment of its pathway.

- L-Proline [extracellular space] + Na+ [extracellular space] <=> L-Proline [cytosol] + Na+ [cytosol]. Na+/Proline-L symporter, encoded by FSU_RS12560.
- Phosphate [extracellular space] + 3 Na+ [extracellular space] <=> Phosphate [cytosol] + 3 Na+ [cytosol]. phosphate transport in/out via three Na+ symporter (EC 2.A.58.-.-), encoded by FSU_RS12730.
- H+ [extracellular space] + D-Mannose [extracellular space] <=> H+ [cytosol] + D-Mannose [cytosol]. D-mannose transport in via proton symport, encoded by FSU_RS10945.
- Ca2+ [extracellular space] + H+ [cytosol] => Ca2+ [cytosol] + H+ [extracellular space]. calcium transport in/out via proton antiporter (EC 2.A.19.-.-), no gene assigned.

Subsystem: Transport, extracellular